Pathway: Penicillin and cephalosporin biosynthesis - Curtobacterium sp. TXMA1
KEGG pathway curt00311
Organism: Curtobacterium sp. TXMA1 (Prokaryotes > Bacteria > Actinomycetota > Curtobacterium)
Projected from a reference pathway through KEGG orthologs, so not all of it need apply to this organism.
Only part of this genome's gene assignments is listed here.
Class: Metabolism > Biosynthesis of other secondary metabolites

[Reactions]
Penicillin => Penicilloic acid. Penicillin + H2O <=> Penicilloic acid (R06363, EC 3.5.2.6). Catalysed by beta-lactamase class A: bla (LCG91_12140).
